S1SBMLmodel (MolecularBioinformatics/NAD-GSMM): ROS defense
Organism: Homo sapiens
5 reactions and 5 genes.

1. SPODMm 2 O2.- + 2 H+ --> H2O2 + Oxygen, EC 1.15.1.1
   2 H + 2 O2.- => Hydrogen peroxide + Oxygen  (unknownCompartment2)
   Genes: SOD1 or SOD2

2. GTHP H2O2 + 2 Glutathione --> Glutathione disulfide + 2 H2O, EC 1.11.1.9
   2 Glutathione + Hydrogen peroxide => Glutathione disulfide + 2 H2O  (unknownCompartment1)
   Genes: GPX2

3. GTHO Glutathione disulfide + NADPH + H+ --> 2 Glutathione + NADP+, EC 1.8.1.7
   Glutathione disulfide + H + NADPH => 2 Glutathione + NADP  (unknownCompartment1)
   Genes: GSR

4. GTHPm H2O2 + 2 Glutathione --> Glutathione disulfide + 2 H2O, EC 1.11.1.9
   2 Glutathione + Hydrogen peroxide => Glutathione disulfide + 2 H2O  (unknownCompartment2)
   Genes: GPX1

5. GTHOm Glutathione disulfide + NADPH + H+ --> 2 Glutathione + NADP+, EC 1.8.1.7
   Glutathione disulfide + H + NADPH => 2 Glutathione + NADP  (unknownCompartment2)
   Genes: GSR

Genes: SOD1, SOD2, GPX2, GPX1, GSR